Alcanivorax-pacificus (paromita98/RECONSTRUCTION-OF-GENOME-SCALE-METABOLIC-MODEL): bisabolene biosynthesis (engineered)
Organism: Isoalcanivorax pacificus
4 reactions.

reaction | equation | compartment | EC | gene rule | PMID
rxn00830_c0: Isopentenyl-diphosphate delta3-delta2-isomerase | Isopentenyldiphosphate <-> DMAPP | cytosol | 5.3.3.2 | - | -
rxn01213_c0: Dimethylallyl-diphosphate:isopentenyl-diphosphate | Isopentenyldiphosphate + DMAPP <-> PPi + H+ + Geranyldiphosphate | cytosol | 2.5.1.1 | - | -
rxn01466_c0: Geranyl-diphosphate:isopentenyl-diphosphate geranyltrans-transferase | Isopentenyldiphosphate + Geranyldiphosphate -> PPi + H+ + Farnesyldiphosphate | cytosol | 2.5.1.10 | - | -
rxn13773_c0: Isopentenyl phosphate isomerase | Isopentenyl phosphate <-> DMAP | cytosol | 5.3.3.2 | - | -